One subsystem of Path2Models BMID000000141548, a genome-scale metabolic model of Mycobacterium smegmatis (strain ATCC 700084 / mc(2)155): 31 reactions and 37 genes.
The model assigns no subsystems; reactions are grouped by the KEGG pathway of their KEGG reaction, so a group may be only a fragment of its pathway. Arrows are two-way because the pipeline did not curate directions.

1. D-mannose 6-phosphate 1,6-phosphomutase, EC 5.4.2.8
   alpha-D-mannose 1-phosphate(2-) ⇌ D-mannopyranose 6-phosphate(2-)  (intracellular)
   Genes: MSMEG_1695 or MSMEG_1834

2. D-mannose-6-phosphate aldose-ketose-isomerase, EC 5.3.1.8
   beta-D-fructofuranose 6-phosphate(2-) ⇌ D-mannopyranose 6-phosphate(2-)  (intracellular)
   Genes: MSMEG_1371 or MSMEG_1836

3. UDP-glucose 4-epimerase, EC 5.1.3.2
   UDP-D-glucose(2-) ⇌ UDP-alpha-D-galactose  (intracellular)
   Genes: MSMEG_0946 or MSMEG_0991 or MSMEG_6142

4. UDP-glucose:alpha-D-galactose-1-phosphate uridylyltransferase, EC 2.7.7.12
   alpha-D-galactose 1-phosphate(2-) + UDP-D-glucose(2-) ⇌ alpha-D-glucose 1-phosphate(2-) + UDP-alpha-D-galactose  (intracellular)
   Genes: MSMEG_3691

5. alpha-D-Glucose 1-phosphate 1,6-phosphomutase, EC 5.4.2.10, 5.4.2.2, 5.4.2.5, 5.4.2.6, 5.4.2.8
   alpha-D-glucose 6-phosphate(2-) ⇌ alpha-D-glucose 1-phosphate(2-)  (intracellular)
   Genes: MSMEG_2136

6. UTP:alpha-D-glucose-1-phosphate uridylyltransferase, EC 2.7.7.9
   H(+) + diphosphate(3-) + UDP-D-glucose(2-) ⇌ H(+) + UTP (3-) + alpha-D-glucose 1-phosphate(2-)  (intracellular)
   Genes: MSMEG_5471

7. ATP:alpha-D-glucose-1-phosphate adenylyltransferase, EC 2.7.7.27
   H(+) + ATP + alpha-D-glucose 1-phosphate(2-) ⇌ diphosphate(3-) + ADP-D-glucose  (intracellular)
   Genes: MSMEG_5078

8. UTP:N-acetyl-alpha-D-glucosamine-1-phosphate uridylyltransferase, EC 2.7.7.23
   H(+) + diphosphate(3-) + UDP-N-acetyl-alpha-D-glucosamine(2-) ⇌ H(+) + UTP (3-) + N-acetyl-alpha-D-glucosamine 1-phosphate(2-)  (intracellular)
   Genes: MSMEG_5426

9. Acetyl-CoA:D-glucosamine-1-phosphate N-acetyltransferase, EC 2.3.1.157
   H(+) + CoA + N-acetyl-alpha-D-glucosamine 1-phosphate(2-) ⇌ acetyl-CoA(4-) + alpha-D-glucosamine 1-phosphate(1-)  (intracellular)
   Genes: MSMEG_5426

10. acetyl-CoA:D-glucosamine-6-phosphate N-acetyltransferase, EC 2.3.1.4
   H(+) + CoA + N-acetyl-D-glucosamine 6-phosphate ⇌ acetyl-CoA(4-) + 2-ammonio-2-deoxy-D-glucopyranose 6-phosphate(1-)  (intracellular)
   Genes: MSMEG_2119

11. L-glutamine:D-fructose-6-phosphate isomerase (deaminating), EC 2.6.1.16
   L-glutamine zwitterion + beta-D-fructofuranose 6-phosphate(2-) ⇌ 2-ammonio-2-deoxy-D-glucopyranose 6-phosphate(1-) + L-glutamate  (intracellular)
   Genes: MSMEG_0474 or MSMEG_1568 or MSMEG_5986 or MSMEG_0501 or MSMEG_2118 or MSMEG_5175

12. D-glucosamine-6-phosphate aminohydrolase (ketol isomerizing), EC 3.5.99.6
   H2O + 2-ammonio-2-deoxy-D-glucopyranose 6-phosphate(1-) ⇌ NH4(+) + beta-D-fructofuranose 6-phosphate(2-)  (intracellular)
   Genes: MSMEG_0501 or MSMEG_2118 or MSMEG_5175 or MSMEG_0474 or MSMEG_1568 or MSMEG_5986

13. alpha-D-Glucose 6-phosphate ketol-isomerase, EC 5.3.1.9
   beta-D-fructofuranose 6-phosphate(2-) ⇌ alpha-D-glucose 6-phosphate(2-)  (intracellular)
   Genes: MSMEG_2114 or MSMEG_5541

14. ATP:alpha-D-glucose 6-phosphotransferase, EC 2.7.1.1, 2.7.1.2
   H(+) + alpha-D-glucose 6-phosphate(2-) + ADP ⇌ ATP + alpha-D-glucose  (intracellular)
   Genes: MSMEG_1363 or MSMEG_2760

15. Polyphosphate:D-glucose 6-phosphotransferase, EC 2.7.1.63
   an oligophosphate + alpha-D-glucose ⇌ an oligophosphate + alpha-D-glucose 6-phosphate(2-)  (intracellular)
   Genes: MSMEG_2760 or MSMEG_1363

16. ATP:D-fructose 6-phosphotransferase, EC 2.7.1.1, 2.7.1.4
   H(+) + ADP + beta-D-fructofuranose 6-phosphate(2-) ⇌ beta-D-fructofuranose + ATP  (intracellular)
   Genes: MSMEG_5577

17. N-Acetyl-D-glucosamine-6-phosphate amidohydrolase, EC 3.5.1.25
   H2O + N-acetyl-D-glucosamine 6-phosphate ⇌ acetate + 2-ammonio-2-deoxy-D-glucopyranose 6-phosphate(1-)  (intracellular)
   Genes: MSMEG_2119

18. D-Glucosamine 1-phosphate 1,6-phosphomutase, EC 5.4.2.10, 5.4.2.2
   alpha-D-glucosamine 1-phosphate(1-) ⇌ 2-ammonio-2-deoxy-D-glucopyranose 6-phosphate(1-)  (intracellular)
   Genes: MSMEG_1559

19. UTP:alpha-D-galactose-1-phosphate uridylyltransferase, EC 2.7.7.10
   H(+) + diphosphate(3-) + UDP-alpha-D-galactose ⇌ H(+) + UTP (3-) + alpha-D-galactose 1-phosphate(2-)  (intracellular)
   Genes: MSMEG_3691

20. ATP:D-galactose 1-phosphotransferase, EC 2.7.1.6
   H(+) + alpha-D-galactose 1-phosphate(2-) + ADP ⇌ ATP + D-galactopyranose  (intracellular)
   Genes: MSMEG_3692

21. N-acetylmuramate 6-phosphate hydro-lyase (N-acetyl-D-glucosamine 6-phosphate forming), EC 4.2.1.126
   (R)-lactate + N-acetyl-D-glucosamine 6-phosphate ⇌ N-acetyl-beta-muramate 6-phosphate + H2O  (intracellular)
   Genes: MSMEG_0193

22. chitobiose N-acetylglucosaminohydrolase, EC 3.2.1.52
   N,N'-diacetylchitobiose + H2O ⇌ 2 N-acetyl-D-glucosamine  (intracellular)
   Genes: MSMEG_0361

23. Protein-N(pai)-phosphohistidine:sugar N(pai)-phosphotransferase, EC 2.7.1.69
   2 H(+) + N-acetyl-D-glucosamine 6-phosphate + Protein histidine ⇌ N-acetyl-D-glucosamine + Protein N(pi)-phospho-L-histidine  (intracellular)
   Genes: MSMEG_2116 or MSMEG_2117

24. CDP-4-dehydro-3,6-dideoxy-D-glucose:NADP+ 3-oxydoreductase, EC 1.17.1.1
   H(+) + CDP-4-dehydro-6-deoxy-D-glucose(2-) + NADPH ⇌ CDP-4-dehydro-3,6-dideoxy-D-glucose(2-) + H2O + NADP(+)  (intracellular)
   Genes: MSMEG_1972

25. CDP-4-dehydro-3,6-dideoxy-D-glucose:NAD+ 3-oxydoreductase, EC 1.17.1.1
   H(+) + NADH(2-) + CDP-4-dehydro-6-deoxy-D-glucose(2-) ⇌ CDP-4-dehydro-3,6-dideoxy-D-glucose(2-) + H2O + NAD(+)  (intracellular)
   Genes: MSMEG_1972

26. UDP-glucose:NAD+ 6-oxidoreductase, EC 1.1.1.22
   H2O + UDP-D-glucose(2-) + 2 NAD(+) ⇌ 3 H(+) + 2 NADH(2-) + UDP-alpha-D-glucuronate(3-)  (intracellular)
   Genes: MSMEG_0680 or MSMEG_5982

27. GDP-D-mannose:NAD+ 6-oxidoreductase, EC 1.1.1.132
   H2O + 2 NAD(+) + GDP-alpha-D-mannose ⇌ 3 H(+) + 2 NADH(2-) + GDP-D-mannuronate  (intracellular)
   Genes: MSMEG_5957

28. UDP-N-acetylmuramate:NADP+ oxidoreductase, EC 1.1.1.158
   H(+) + NADH(2-) + UDP-N-acetyl-3-O-(1-carboxylatovinyl)-alpha-D-glucosamine ⇌ UDP-N-acetyl-alpha-D-muramate + NAD(+)  (intracellular)
   Genes: MSMEG_0928

29. UDP-N-acetylmuramate:NADP+ oxidoreductase, EC 1.1.1.158
   H(+) + UDP-N-acetyl-3-O-(1-carboxylatovinyl)-alpha-D-glucosamine + NADPH ⇌ NADP(+) + UDP-N-acetyl-alpha-D-muramate  (intracellular)
   Genes: MSMEG_0928

30. Phosphoenolpyruvate:UDP-N-acetyl-D-glucosamine 1-carboxyvinyl-transferase, EC 2.5.1.7
   UDP-N-acetyl-alpha-D-glucosamine(2-) + phosphoenolpyruvate ⇌ UDP-N-acetyl-3-O-(1-carboxylatovinyl)-alpha-D-glucosamine + phosphate  (intracellular)
   Genes: MSMEG_4932

31. UDP-N-acetyl-D-glucosamine:chitin 4-beta-N-acetylglucosaminyl-transferase, EC 2.4.1.16
   UDP + chitin ⇌ UDP-N-acetyl-alpha-D-glucosamine(2-) + chitin  (intracellular)
   Genes: MSMEG_0476

Subsystem: Amino sugar and nucleotide sugar metabolism